Galactose metabolism in an organism or community that the file does not name
Subsystem of SRR9220502.asm1 (Gibbons-Lab/2021_microbiome_course_data), a genome-scale metabolic model of an organism or community that the file does not name. It holds 4 reactions and 3 genes.
The model file names no subsystems; reactions are grouped by the subsystem or pathway that their identifiers have in BiGG, VMH, KEGG or MetaCyc, so a group may be only a fragment of its pathway.

1. Galactose-6-phosphate isomerase
   D-Galactose 6-phosphate <-> D-Tagatose 6-phosphate  (cytosol)
   Genes: k141_123_87

2. CT6PT
   CTP + D-Tagatose 6-phosphate -> CDP + H+ + D-Tagatose 1,6-biphosphate  (cytosol)
   Genes: k141_81_47

3. UT6PT
   D-Tagatose 6-phosphate + UTP -> H+ + D-Tagatose 1,6-biphosphate + UDP  (cytosol)
   Genes: k141_81_47

4. Galactose 1 phosphate uridylyltransferase, EC 2.7.7.10, 2.7.7.64
   Alpha-D-Galactose 1-phosphate + H+ + UTP <-> Diphosphate + UDPgalactose  (cytosol)
   Genes: k141_33_9